Cardiolipin Biosynthesis CL(14:0/17:0/a-17:0/a-17:0) (SMP0200418)

Organism: Homo sapiens
Category: Metabolite Pathway / Metabolic

Summary
Cardiolipin (CL) is an important component of the inner mitochondrial membrane where it constitutes about 20% of the total lipid composition. It is essential for the optimal function of numerous enzymes that are involved in mitochondrial energy metabolism (Wikipedia). Cardiolipin biosynthesis occurs mainly in the mitochondria, but there also exists an alternative synthesis route for CDP-diacylglycerol that takes place in the endoplasmic reticulum. This second route may supplement this pathway. All membrane-localized enzymes are coloured dark green in the image. First, dihydroxyacetone phosphate (or glycerone phosphate) from glycolysis is used by the cytosolic enzyme glycerol-3-phosphate dehydrogenase [NAD(+)] to synthesize sn-glycerol 3-phosphate. Second, the mitochondrial outer membrane enzyme glycerol-3-phosphate acyltransferase esterifies an acyl-group to the sn-1 position of sn-glycerol 3-phosphate to form 1-acyl-sn-glycerol 3-phosphate (lysophosphatidic acid or LPA). Third, the enzyme 1-acyl-sn-glycerol-3-phosphate acyltransferase converts LPA into phosphatidic acid (PA or 1,2-diacyl-sn-glycerol 3-phosphate) by esterifying an acyl-group to the sn-2 position of the glycerol backbone. PA is then transferred to the inner mitochondrial membrane to continue cardiolipin synthesis. Fourth, magnesium-dependent phosphatidate cytidylyltransferase catalyzes the conversion of PA into CDP-diacylglycerol. Fifth, CDP-diacylglycerol--glycerol-3-phosphate 3-phosphatidyltransferase synthesizes phosphatidylglycerophosphate (PGP). Sixth, phosphatidylglycerophosphatase and protein-tyrosine phosphatase dephosphorylates PGP to form phosphatidylglycerol (PG). Last, cardiolipin synthase catalyzes the synthesis of cardiolipin by transferring a phosphatidyl group from a second CDP-diacylglycerol to PG. It requires a divalent metal cation cofactor.

Proteins
Glycerol-3-phosphate dehydrogenase [NAD(+)], cytoplasmic (GPD1, P21695); 1-Acyl-sn-glycerol-3-phosphate acyltransferase epsilon (AGPAT5, Q9NUQ2); Phosphatidate cytidylyltransferase 2 (CDS2, O95674); CDP-diacylglycerol--glycerol-3-phosphate 3-phosphatidyltransferase, mitochondrial (PGS1, Q32NB8); Phosphatidylglycerophosphatase and protein-tyrosine phosphatase 1 (PTPMT1, Q8WUK0); Cardiolipin synthase (CRLS1, Q9UJA2); Glycerol-3-phosphate acyltransferase

Genes in the diagram
GPAM

Metabolites
CDP-DG(a-17:0/a-17:0); Coenzyme A; Cytidine monophosphate; Cytidine triphosphate; Dihydroxyacetone phosphate; Glycerol 3-phosphate; Heptadecanoyl-CoA; Hydrogen Ion; LysoPA(14:0/0:0); NAD; NADH; PG(16:0/16:0); PGP(14:0/17:0); Phosphate; Pyrophosphate; Tetradecanoyl-CoA ; Water

Reactions among these elements
1. Dihydroxyacetone phosphate + NADH => Glycerol 3-phosphate + NAD; enzyme: Glycerol-3-phosphate dehydrogenase [NAD(+)], cytoplasmic (GPD1)
2. Tetradecanoyl-CoA  + Glycerol 3-phosphate => Coenzyme A + LysoPA(14:0/0:0); enzyme: Glycerol-3-phosphate acyltransferase (GPAM), glycerol-3-phosphate acyltransferase

References
PMID 16678169, PMID 21173190, PMID 22409430, PMID 16460752, PMID 24549054, PMID 7772607, PMID 14702039, PMID 17974005